Porphyrin and chlorophyll metabolism in an organism or community that the file does not name
Subsystem of FSW8-bin-2_model_KBase_model (celawson87/reverseEcology), a genome-scale metabolic model of an organism or community that the file does not name. It holds 5 reactions and 5 genes.
The model file names no subsystems; reactions are grouped by the subsystem or pathway that their identifiers have in BiGG, VMH, KEGG or MetaCyc, so a group may be only a fragment of its pathway.

reaction | equation | compartment | EC | gene rule | PMID
L-Glutamate:tRNA(Glu) ligase (AMP-forming) | ATP + L-Glutamate + tRNA-Glu => PPi + AMP + H+ + L-Glutamyl-tRNA-Glu | cytosol_0 | 6.1.1.17, 6.1.1.24 | FSW8-bin-2.genome.CDS.1520 | -
(S)-4-Amino-5-oxopentanoate 4,5-aminomutase | 5-Aminolevulinate <=> L-Glutamate1-semialdehyde | cytosol_0 | 5.4.3.8 | FSW8-bin-2.genome.CDS.2373 | -
protoheme IX farnesyltransferase | H2O + Heme + Farnesyldiphosphate <=> PPi + H+ + hemeO | cytosol_0 | 2.5.1.- | FSW8-bin-2.genome.CDS.1729 | -
cobalt precorrin 5A acylhydrolase | H2O + Cobalt-precorrin 5 <=> Acetaldehyde + Cobalt-precorrin 5B | cytosol_0 | 3.7.1.12 | FSW8-bin-2.genome.CDS.1702 | -
Coproporphyrinogen:oxygen oxidoreductase(decarboxylating) | O2 + 2 H+ + CoproporphyrinogenIII <=> 2 H2O + 2 CO2 + ProtoporphyrinogenIX | cytosol_0 | 1.3.3.3 | FSW8-bin-2.genome.CDS.1511 | -

Genes: FSW8-bin-2.genome.CDS.1520, FSW8-bin-2.genome.CDS.2373, FSW8-bin-2.genome.CDS.1729, FSW8-bin-2.genome.CDS.1702, FSW8-bin-2.genome.CDS.1511